One subsystem of Model Exported from COBRA Toolbox (jzavorskas/GCB_Diatom), a genome-scale metabolic model of an organism or community that the file does not name: 22 reactions and 9 genes.

reaction | equation | compartment | EC | gene rule | PMID
1.13.11.79 | O2 + FMNH2 ⇌ D-Erythrose4-phosphate + Dimethylbenzimidazole + Dialurate | vegetative cytoplasm | - | A3776_RS16420 | -
GTP 7,8-8,9-dihydrolase (diphosphate-forming) | 3 H2O + GTP → PPi + Formate + 3 H+ + 2,5-Diamino-6-(5'-phosphoribosylamino)-4-pyrimidineone | vegetative cytoplasm | 3.5.4.25 | A3776_RS22120 | -
2,5-Diamino-6-hydroxy-4-(5-phosphoribosylamino)-pyrimidine 2-aminohydrolase | H2O + H+ + 2,5-Diamino-6-(5'-phosphoribosylamino)-4-pyrimidineone → NH3 + 5-Amino-6--5-phosphoribosylaminouracil | vegetative cytoplasm | 3.5.4.26 | A3776_RS15575 | -
5-amino-6-(5-phosphoribitylamino)uracil:NADP+ 1'-oxidoreductase | NADPH + H+ + 5-Amino-6--5-phosphoribosylaminouracil → NADP + 5-Amino-6--5-phosphoribitylaminouracil | vegetative cytoplasm | 1.1.1.193 | A3776_RS08370 or A3776_RS15575 | -
pyrimidine phosphatase | H2O + 5-Amino-6--5-phosphoribitylaminouracil → Phosphate + 4--1-D-Ribitylamino-5-aminouracil | vegetative cytoplasm | - | A3776_RS06240 | -
5-amino-6-(D-ribitylamino)uracil butanedionetransferase | 4--1-D-Ribitylamino-5-aminouracil + 3-4-dihydroxy-2-butanone4-phosphate → 2 H2O + Phosphate + H+ + 6-7-Dimethyl-8--1-D-ribityllumazine | vegetative cytoplasm | 2.5.1.78 | A3776_RS15080 or A3776_RS18240 | -
6,7-Dimethyl-8-(1-D-ribityl)lumazine:6,7-dimethyl-8-(1-D-ribityl)lumazine 2,3-butanediyltransferase | H+ + 2 6-7-Dimethyl-8--1-D-ribityllumazine → Riboflavin + 4--1-D-Ribitylamino-5-aminouracil | vegetative cytoplasm | 2.5.1.9 | A3776_RS18240 | -
ATP:riboflavin 5'-phosphotransferase | ATP + Riboflavin → ADP + FMN | vegetative cytoplasm | 2.7.1.26 | A3776_RS01880 | -
ATP:FMN adenylyltransferase | ATP + FMN → PPi + FAD | vegetative cytoplasm | 2.7.7.2 | A3776_RS01880 | -
FMNH2:NADP+ oxidoreductase | NADP + FMNH2 ⇌ NADPH + FMN + H+ | vegetative cytoplasm | 1.5.1.-, 1.5.1.29, 1.5.1.38 | A3776_RS07380 | -
D-ribulose 5-phosphate formate-lyase (L-3,4-dihydroxybutan-2-one 4-phosphate-forming) | D-Ribulose5-phosphate → Formate + H+ + 3-4-dihydroxy-2-butanone4-phosphate | vegetative cytoplasm | 4.1.99.12 | A3776_RS22120 | -
1.13.11.79 | O2 + FMNH2 ⇌ D-Erythrose4-phosphate + Dimethylbenzimidazole + Dialurate | heterocyst cytoplasm | - | A3776_RS16420 | -
GTP 7,8-8,9-dihydrolase (diphosphate-forming) | 3 H2O + GTP → 3 H+ + PPi + Formate + 2,5-Diamino-6-(5'-phosphoribosylamino)-4-pyrimidineone | heterocyst cytoplasm | 3.5.4.25 | A3776_RS22120 | -
2,5-Diamino-6-hydroxy-4-(5-phosphoribosylamino)-pyrimidine 2-aminohydrolase | H2O + H+ + 2,5-Diamino-6-(5'-phosphoribosylamino)-4-pyrimidineone → NH3 + 5-Amino-6--5-phosphoribosylaminouracil | heterocyst cytoplasm | 3.5.4.26 | A3776_RS15575 | -
5-amino-6-(5-phosphoribitylamino)uracil:NADP+ 1'-oxidoreductase | H+ + NADPH + 5-Amino-6--5-phosphoribosylaminouracil → NADP + 5-Amino-6--5-phosphoribitylaminouracil | heterocyst cytoplasm | 1.1.1.193 | A3776_RS08370 or A3776_RS15575 | -
pyrimidine phosphatase | H2O + 5-Amino-6--5-phosphoribitylaminouracil → Phosphate + 4--1-D-Ribitylamino-5-aminouracil | heterocyst cytoplasm | - | A3776_RS06240 | -
5-amino-6-(D-ribitylamino)uracil butanedionetransferase | 4--1-D-Ribitylamino-5-aminouracil + 3-4-dihydroxy-2-butanone4-phosphate → 2 H2O + Phosphate + H+ + 6-7-Dimethyl-8--1-D-ribityllumazine | heterocyst cytoplasm | 2.5.1.78 | A3776_RS15080 or A3776_RS18240 | -
6,7-Dimethyl-8-(1-D-ribityl)lumazine:6,7-dimethyl-8-(1-D-ribityl)lumazine 2,3-butanediyltransferase | H+ + 2 6-7-Dimethyl-8--1-D-ribityllumazine → Riboflavin + 4--1-D-Ribitylamino-5-aminouracil | heterocyst cytoplasm | 2.5.1.9 | A3776_RS18240 | -
ATP:riboflavin 5'-phosphotransferase | ATP + Riboflavin → ADP + FMN | heterocyst cytoplasm | 2.7.1.26 | A3776_RS01880 | -
ATP:FMN adenylyltransferase | ATP + FMN → PPi + FAD | heterocyst cytoplasm | 2.7.7.2 | A3776_RS01880 | -
FMNH2:NADP+ oxidoreductase | NADP + FMNH2 ⇌ H+ + NADPH + FMN | heterocyst cytoplasm | 1.5.1.-, 1.5.1.29, 1.5.1.38 | A3776_RS07380 | -
D-ribulose 5-phosphate formate-lyase (L-3,4-dihydroxybutan-2-one 4-phosphate-forming) | D-Ribulose5-phosphate → H+ + Formate + 3-4-dihydroxy-2-butanone4-phosphate | heterocyst cytoplasm | 4.1.99.12 | A3776_RS22120 | -

Subsystem: Riboflavin metabolism